zhow (y1zh2/the-GEM-of-Kosakonia): Exchange and demand reactions
Organism: an organism or community that the file does not name
20 reactions.

Boundary reactions, extracellular space, both ways: Acetoacetate; D-Allose; Arbutin 6-phosphate; Cellobiose; L-Fucose; D-Galacturonate; Myo-Inositol; D-Malate; D-Mannitol 1-phosphate; Propanoyl phosphate; L-tartrate.

Boundary reactions, cytosol, leaves the system: 2-Octaprenyl-6-hydroxyphenol; P-Cresol; 4-Hydroxy-benzyl alcohol; 5'-deoxyribose; S-Adenosyl-4-methylthio-2-oxobutanoate; Heme O C49H56FeN4O5; Lipoate (protein bound); Molybdate; Siroheme.